One subsystem of blankName (saracardoso/Metabolic_Models), a genome-scale metabolic model of Homo sapiens: 21 reactions and 474 genes.

reaction | equation | compartment | EC | gene rule | PMID
MAR08643 | cocaine + H2O -> benzoate + ecgonine-methyl ester + H+ | cytosol | 3.1.1.1, 3.1.1.84, 3.1.1.56 | CES5A or CES3 or CES2 or CES1 | - Closed in the default model.
MAR08645 | cocaine + H2O -> benzoate + ecgonine-methyl ester + H+ | endoplasmic reticulum | 3.1.1.84 | CES2 | -
MAR09465 | H2O + isomaltose -> 2 glucose | extracellular | 3.2.1.10 | SI | 17194452 Closed in the default model.
MAR09474 | hippurate + SAM -> H+ + O-methylhippurate + SAH | cytosol | 2.1.1.6 | COMT or LRRC51 or TOMT | 4436409
MAR09483 | 2 H2O + kinetensin -> kinetensin 1-3 + kinetensin 4-8 + leucine | extracellular | 3.4.21.59 | TPSD1 or TPSAB1 or TPSB2 | 1800960
MAR09801 | GTP + L-hydroxylysine <-> GDP + 5-Phosphonooxy-L-lysine | cytosol | 2.7.1.81 | HYKK | -
MAR09807 | H2O + 5-Phosphonooxy-L-lysine -> 2-aminoadipate 6-semialdehyde + H+ + NH3 + Pi | cytosol | 4.2.3.134 | PHYKPL | -
MAR09556 | H2O + lactose-6-phosphate -> lactose + Pi | extracellular | 3.2.1.23 | LCT and GLB1L and GLB1 and TMPPE | 3109378 Closed in the default model.
MAR09561 | H2O + retinyl palmitate -> H+ + palmitate + retinol | extracellular | - | CLPS | 10769148, 8017323
MAR09571 | gamma-glutamyl-beta-cyanoalanine + H2O -> glutamate + H+ + L-3-cyanoalanine | extracellular | 2.3.2.2 | GGT5 or GGT1 or GGTLC2 or GGT7 or GGT2P or GGT6 or GGTLC3 | 1968061 Closed in the default model.
MAR09572 | glutamate + 2 H+ + L-3-cyanoalanine -> CO2 + gamma-glutamyl-3-aminopropiononitrile + H2O | extracellular | 2.3.2.2 | GGT5 or GGT1 or GGTLC2 or GGT7 or GGT2P or GGT6 or GGTLC3 | 1968061 Closed in the default model.
Formation of Alanylalanine | ATP + 2 D-alanine -> ADP + H+ + Pi + D-alanyl-D-alanine | cytosol | 6.3.2.4 | - | - Closed in the default model.
Hydrolysis of Alanylalanine | H2O + D-alanyl-D-alanine -> 2 alanine | cytosol | - | CNDP2 or CNDP1 | 6993048, 4652039, 4919261, 20178671, 12473676 Closed in the default model.
MAR09488 | 2 [phosphorylase B] + 4 ATP -> [phosphorylase A] + 4 ADP | cytosol | 2.7.11.19 | (PHKA1 and PHKB and PHKG1) or PHKA2 or CALM2 or PHKG2 or CALM3 or CALM1 | -
MAR09489 | [phosphorylase A] + 4 H2O -> 2 [phosphorylase B] + 4 H+ + 4 Pi | cytosol | 3.1.3.17 | - | -
MAR09493 | MAM00190c + ATP -> [myosin light chain]-phosphate + ADP | cytosol | 2.7.11.18 | MYLK or MYLK2 or OBSL1 or MYLK3 or MYLK4 | - Closed in the default model.
MAR09494 | [myosin light chain]-phosphate + H2O -> MAM00190c + H+ + Pi | cytosol | 3.1.3.53 | - | - Closed in the default model.
MAR09516 | [pyruvate dehydrogenase (acetyl transferring)]-phosphate + H2O -> [pyruvate dehydrogenase (acetyl transferring)] + Pi | cytosol | 3.1.3.43 | PDP1 or PDP2 | -
MAR09517 | [pyruvate dehydrogenase (acetyl transferring)] + ATP -> [pyruvate dehydrogenase (acetyl transferring)]-phosphate + ADP + H+ | cytosol | 2.7.11.2 | PDK4 or PDK2 or PDK3 or PDK1 | -
MAR09577 | [protein] + ATP -> ADP + phosphoprotein | cytosol | 2.7.11.1, 2.7.11.8, 2.7.11.9, 2.7.11.10, 2.7.11.11, 2.7.11.12, 2.7.11.13, 2.7.11.17, 2.7.11.21, 2.7.11.22, 2.7.11.24, 2.7.11.25, 2.7.11.30, 2.7.12.1, 2.7.12.2 | (TGFBR1 and TGFBR2) or (IKBKB and CHUK) or (TRPM7 and TRPM6) or (CSNK2A2 and CSNK2A1) or (CDK8 and CDK19) or (RAF1 and BRAF) or CAMKK1 or PRKAR2B or MAP3K14 or MAP3K9 or CDKL3 or MARK4 or CDKL5 or CAMK1G or CDK11A or DYRK4 or MAP4K3 or MAP4K5 or CLK1 or PRKCH or VRK2 or MAP2K3 or DAPK2 or TRIO or MAPK9 or EIF2AK2 or CDK14 or CAMK2B or RIOK2 or CDK17 or WNK1 or HIPK2 or PKN2 or MAP2K4 or SLK or PRKCQ or CDK13 or PRKCZ or ROCK1 or MAST4 or MAPK6 or TESK2 or CSNK2A2 or CAMK2A or MAP4K4 or RPS6KA2 or MYO3B or PRKACA or RPS6KA6 or SPEG or MARK2 or STK10 or MAP3K13 or NUAK1 or MARK3 or MAP2K7 or PAK3 or ARAF or MKNK1 or MOK or STK17B or ULK2 or MAP3K4 or MAST2 or EIF2AK1 or NLK or AURKA or MAPKAPK5 or IRAK3 or MAP3K20 or MAP3K1 or MYO3A or SRPK1 or CDC7 or MAST3 or MKNK2 or MAPK1 or CDKL1 or VRK1 or RPS6KA5 or SGK2 or STK4 or CSNK2A1 or PAK5 or RIOK3 or PIM2 or CDK16 or STK24 or MAPK3 or SGK3 or RIPK2 or STK3 or MAP4K1 or DMPK or VRK3 or AURKC or DYRK1B or AKT2 or PRKD2 or MAST1 or CDK6 or PRKAG2 or LIMK1 or TESK1 or MAPK8 or BMPR1A or MAP3K8 or RPS6KB1 or PRKAR1A or MAP2K6 or MAPK10 or HIPK3 or CAMKK2 or MAK or MAPK14 or STK38 or CILK1 or PRP4K or TTK or CERT1 or CLK4 or CSNK1A1 or PRKAR2A or NEK11 or MAPKAPK3 or ACVR2B or NEK4 or ACVR1 or STK16 or PASK or STK25 or PRKD3 or AAK1 or MARK1 or AKT3 or CDK18 or NEK2 or RPS6KA1 or STK11 or SGK1 or NEK6 or NEK9 or MASTL or ACVR2A or CIT or PKN1 or CDK2 or ACVR1C or RIOK1 or GTF2F1 or STK35 or WNK4 or PRKCG or MAP2K2 or DYRK2 or PKMYT1 or EIF2AK4 or RIPK3 or PRKCSH or STK33 or PAK4 or MAP3K10 or PNCK or LATS1 or PRKAB2 or PRKAA1 or DSTYK or DCLK1 or CSNK1G2 or CDK7 or IRAK2 or CAMK1 or ROCK2 or ERN2 or STK26 or TAOK3 or SRPK2 or MAP3K7 or AMHR2 or CDK4 or ACVR1B or NEK3 or RPS6KC1 or CDK9 or PIM1 or RIPK1 or NEK1 or MAP2K5 or PAK6 or CDK15 or PRKG2 or BMPR1B or BMP2K or CDKL2 or ACVRL1 or MAP3K12 or TSSK4 or ULK3 or PDPK1 or MINK1 or CSNK1D or MAPK4 or HUNK or AKT1 or PLK4 or MAP3K6 or PRKACB or DYRK3 or MAP3K21 or CDC42BPA or CAMK2D or PLK2 or MYLK4 or TLK2 or CASK or TAF1 or PSKH2 or CAMK2G or PAK1 or ATM or CHEK1 or TAOK2 or LATS2 or CSNK1G3 or NEK7 or UHMK1 or CAMK4 or STK32B or PRKCA or LRRK1 or TNIK or TTN or CDK20 or MAPK13 or BUB1B or SMG1 or DYRK1A or PINK1 or PSKH1 or KALRN or PKN3 or BRSK1 or TAOK1 or SIK3 or NEK8 or RPS6KA4 or PRKAA2 or TSSK3 or MAPKAPK2 or HIPK1 or STK36 or NUAK2 or PRKCI or SNRK or PRKCD or STK17A or CDK5 or FASTK or PRKACG or WNK2 or MELK or STK32C or ILK or WEE1 or MAPK7 or PRKCB or PLK1 or CDK12 or DAPK3 or ULK4 or MAP4K2 or PBK or MLKL or MAP2K1 or CSNK1G1 or STK32A or BUB1 or MAP3K2 or SIK2 or CDK1 or DCLK2 or PRKCE or CDC42BPG or EIF2AK3 or TP53RK or MOS or OXSR1 or MAP3K11 or PLK3 or BRSK2 or ATR or RPS6KB2 or CLK2 or ULK1 or RPS6KA3 or TSSK6 or ERN1 or GAK or AURKB or CLK3 or CSNK1A1L or PAK2 or MAP3K15 or MAPK15 or LMTK1 or LIMK2 or CAMK1D or RIPK4 or TBK1 or CHEK2 or PRKX or IRAK1 or PRKD1 or SRPK3 or CDK10 or MAPK11 or PRKG1 or BCR or MAPK12 or PRKAR1B or SBK1 or LRRK2 or STK31 or PIK3R4 or WNK3 or DAPK1 or NEK5 or MAP3K5 or IRAK4 or PIM3 or TLK1 or STK39 or CDC42BPB or MAP3K3 or BMPR2 or WHR1 or CSNK2B or CDKL4 or TSSK2 or STK38L or TSSK1B or CSNK1E or WEE2 or CDK11B or CDK3 or PRKDC or IKBKE | - Closed in the default model.
MAR09578 | H2O + phosphoprotein -> [protein] + H+ + Pi | cytosol | 3.1.3.16 | (PPP3CA and PPP3R1) or (PPP2R1A and PPP2CA) or (PPP2CB and PPP2R1A and PPP2R2A) or PPP5C or PHLPP2 or CTDP1 or PPP2R3A or PPP2R2C or DUSP13B or DUSP12 or PHLPP1 or SSH1 or PPEF1 or PPM1F or CDKN3 or PPM1A or PPP3CB or DUSP3 or PTPMT1 or DUSP16 or EPM2A or DUSP22 or PPM1G or PPP6C or PPP1R3C or DUSP1 or DUSP4 or PPP3CC or RPAP2 or STYXL1 or DUSP9 or PPP1R1B or ILKAP or DUSP26 or PPP1R1A or PPP2R1B or PPM1B or DUSP5 or DUSP6 or SSH2 or DUSP10 or DUSP11 or CTDSP1 or CTDSPL or DUSP15 or PPP4C or PPP1R3A or PPEF2 or PPP2R2B or DUSP2 or DUSP23 or SSU72 or DUSP19 or PPM1K or DUSP7 or PPM1M or UBLCP1 or DUSP18 or PPP2R3B or PPM1D or PPP1CA or SSH3 or PPM1E or CTDSP2 or PPP1R2 or DUSP8 or PPP1CC or PPP3R2 or DUSP28 or DUSP29 or DUSP21 or STYXL2 or PPP1CB or PGAM5 or DUSP14 | - Closed in the default model.

Subsystem: Isolated